One subsystem of Diaphorobacter-nitroreducens (paromita98/RECONSTRUCTION-OF-GENOME-SCALE-METABOLIC-MODEL), a genome-scale metabolic model of Diaphorobacter nitroreducens: 5 reactions and 8 genes.

- H2O + NAD + Benzaldehyde <-> 2 H+ + NADH + Benzoate in the cytosol. Benzaldehyde:NAD+ oxidoreductase (EC 1.2.1.29), encoded by NZ_CP016278_1_1146172_1147626 or NZ_CP016278_1_1242317_1243792 or NZ_CP016278_1_2094797_2096215 or NZ_CP016278_1_470305_468872.
- H2O + NAD + Gentisate aldehyde <-> 2 H+ + NADH + Gentisate in the cytosol. Gentisate aldehyde:NAD+ oxidoreductase (EC 1.2.1.29), encoded by NZ_CP016278_1_1146172_1147626 or NZ_CP016278_1_2094797_2096215 or NZ_CP016278_1_470305_468872.
- H2O + NAD + 4-Hydroxyphenylacetaldehyde <-> 2 H+ + NADH + 4-Hydroxyphenylacetate in the cytosol. 4-Hydroxyphenylacetaldehyde:NAD+ oxidoreductase (EC 1.2.1.5), encoded by NZ_CP016278_1_1146172_1147626 or NZ_CP016278_1_1242269_1243768 or NZ_CP016278_1_2094797_2096215 or NZ_CP016278_1_470305_468872.
- H2O + NAD + Protocatechuatealdehyde <-> 2 H+ + NADH + Homoprotocatechuate in the cytosol. 3,4-Dihydroxyphenylacetaldehyde:NAD+ oxidoreductase (EC 1.2.1.5), encoded by NZ_CP016278_1_1146172_1147626 or NZ_CP016278_1_1242269_1243768 or NZ_CP016278_1_2094797_2096215 or NZ_CP016278_1_2209637_2208204 or NZ_CP016278_1_225541_226953 or NZ_CP016278_1_470305_468872 or NZ_CP016278_1_747398_745956.
- H2O + NAD + Cuminaldehyde <-> 2 H+ + NADH + p-Cumate in the cytosol. p-cumic aldehyde:NAD+ oxidoreductase (EC 1.2.1.29), encoded by NZ_CP016278_1_1146172_1147626 or NZ_CP016278_1_2094797_2096215 or NZ_CP016278_1_470305_468872.

Genes: NZ_CP016278_1_1146172_1147626, NZ_CP016278_1_1242317_1243792, NZ_CP016278_1_2094797_2096215, NZ_CP016278_1_470305_468872, NZ_CP016278_1_1242269_1243768, NZ_CP016278_1_2209637_2208204, NZ_CP016278_1_225541_226953, NZ_CP016278_1_747398_745956

Subsystem: 4-nitrotoluene degradation I